Reactions with no subsystem in an organism or community that the file does not name (part 2 of 3)
Subsystem of Model Exported from COBRA Toolbox (duartetorreserick/Genome-scale_metabolic_reconstruction), a genome-scale metabolic model of an organism or community that the file does not name. It holds 317 reactions and 411 genes.

108. 5-NUCLEOTID-RXN-UMP/WATER//URIDINE/Pi.22.
   H2O + UMP => phosphate + uridine  (cytosol)
   Genes: G_PHVUL.010G137700 or G_PHVUL.003G059600 or G_PHVUL.003G152500 or G_PHVUL.003G122300 or G_PHVUL.009G220400 or G_PHVUL.009G231200 or G_PHVUL.009G058000 or G_PHVUL.005G157500 or G_PHVUL.008G089100 or G_PHVUL.007G056000 or G_PHVUL.007G137100 or G_PHVUL.002G045800

109. RXNQT-4150, EC 3.1.3.5
   H2O + UMP => phosphate + uridine  (cytosol)
   Genes: G_PHVUL.002G045800 or G_PHVUL.007G137100 or G_PHVUL.007G056000 or G_PHVUL.008G089100 or G_PHVUL.005G157500 or G_PHVUL.009G058000 or G_PHVUL.009G231200 or G_PHVUL.009G220400 or G_PHVUL.003G122300 or G_PHVUL.003G152500 or G_PHVUL.003G059600 or G_PHVUL.010G137700

110. GLYCEROL-1-PHOSPHATASE-RXN-GLYCEROL-3P/WATER//GLYCEROL/Pi.31.
   H2O + sn-glycerol 3-phosphate => phosphate + glycerol  (cytosol)
   Genes: G_PHVUL.003G145800 or G_PHVUL.003G145700

111. RXN-15510
   2-phospho-D-glycerate + a [protein]-Npi-phospho-L-histidine <=> 2,3-diphospho-D-glycerate + a [protein]-L-histidine  (cytosol)
   Genes: G_PHVUL.009G029000 or G_PHVUL.008G171600 or G_PHVUL.004G070300 or G_PHVUL.007G182800 or G_PHVUL.002G261600

112. RXN-14024-DATP/WATER//DAMP/Pi/PROTON.27.
   2 H2O + dATP => 2 H+ + 2 phosphate + dAMP  (cytosol)
   Genes: G_PHVUL.002G120700 or G_PHVUL.002G084900 or G_PHVUL.006G017211 or G_PHVUL.001G096900 or G_PHVUL.001G100100 or G_PHVUL.001G099900 or G_PHVUL.004G077550 or G_PHVUL.003G279000 or G_PHVUL.003G202500

113. NUCLEOTIDE-PYROPHOSPHATASE-RXN-DATP/WATER//DAMP/PPI/PROTON.28.
   H2O + dATP <=> H+ + diphosphate + dAMP  (cytosol)
   Genes: G_PHVUL.003G210800 or G_PHVUL.011G014800 or G_PHVUL.004G176900 or G_PHVUL.007G236950 or G_PHVUL.002G303900

114. RXN-17753
   carbamoyl phosphate => H+ + phosphate + cyanate  (cytosol)

115. Cyanate aminohydrolase, EC 4.2.1.104
   3 H+ + hydrogencarbonate + cyanate => 2 CO2 + ammonium  (cytosol)
   Genes: G_PHVUL.007G275000

116. RXN-11469-CPD-7727/WATER//CPD-693/GLC/PROTON.35.
   H2O + beta-D-glucopyranosyl abscisate => H+ + beta-D-glucopyranose + 2-cis-abscisate  (cytosol)

117. (2E,6E)-farnesol:NAD+ 1-oxidoreductase, EC 1.1.1.354
   NAD+ + (2E,6E)-farnesol <=> H+ + NADH + (2E,6E)-farnesal  (cytosol)
   Genes: G_PHVUL.009G064000 or G_PHVUL.011G038600 or G_PHVUL.006G222201 or G_PHVUL.001G167100 or G_PHVUL.001G067300 or G_PHVUL.001G064000 or G_PHVUL.007G154200 or G_PHVUL.004G136700 or G_PHVUL.008G207900 or G_PHVUL.008G207800 or G_PHVUL.008G207700 or G_PHVUL.008G104700 or G_PHVUL.L002337 or G_PHVUL.011G018000 or G_PHVUL.009G134700 or G_PHVUL.009G149500

118. THIOESTER-RXN-PROPIONYL-COA/WATER//PROPIONATE/CO-A/PROTON.44.
   H2O + propanoyl-CoA => H+ + CoA + propanoate  (cytosol)
   Genes: G_PHVUL.008G050200 or G_PHVUL.008G065700 or G_PHVUL.008G073300 or G_PHVUL.008G263600 or G_PHVUL.009G160000 or G_PHVUL.003G058900 or G_PHVUL.010G148100 or G_PHVUL.010G093700 or G_PHVUL.010G098200

119. RXN-14014-DELTA1-PIPERIDEINE-2-6-DICARBOXYLATE/NADP/WATER//CPD-14443/NADPH/PROTON.72.
   H+ + (2S,4S)-4-hydroxy-2,3,4,5-tetrahydrodipicolinate + NADPH => H2O + (S)-2,3,4,5-tetrahydrodipicolinate + NADP+  (cytosol)
   Genes: G_PHVUL.010G108900 or G_PHVUL.007G066600 or G_PHVUL.001G003100

120. ACYL-COA-HYDROLASE-RXN-CPD-17624/WATER//OCTADEC-9-ENE-118-DIOIC-ACID/CO-A/PROTON.58.
   H2O + omega-carboxy-(9Z)-octadec-9-enoyl-CoA => H+ + CoA + alpha,omega-9Z-octadecenedioate  (cytosol)
   Genes: G_PHVUL.010G098200 or G_PHVUL.010G093700 or G_PHVUL.010G148100 or G_PHVUL.003G058900 or G_PHVUL.009G160000 or G_PHVUL.008G263600 or G_PHVUL.008G073300 or G_PHVUL.008G065700 or G_PHVUL.008G050200

121. RXN-18194
   a 2-[(omega-methylsulfanyl)alkyl]malate <=> H2O + a 2-[(omega-methylsulfanyl)alkyl]maleate  (cytosol)
   Genes: G_PHVUL.010G153800 or G_PHVUL.007G232000

122. RXN-18195
   H2O + a 2-[(omega-methylsulfanyl)alkyl]maleate <=> a 3-[(omega-methylsulfanyl)alkyl]malate  (cytosol)
   Genes: G_PHVUL.010G153800 or G_PHVUL.007G232000

123. RXN-18196, EC 4.2.1.170
   a 2-[(omega-methylsulfanyl)alkyl]malate <=> a 3-[(omega-methylsulfanyl)alkyl]malate  (cytosol)
   Genes: G_PHVUL.007G232000 or G_PHVUL.010G153800

124. L-Histidinol:NAD+ oxidoreductase, EC 1.1.1.23
   H2O + 2 NAD+ + histidinol => 3 H+ + 2 NADH + L-histidine  (cytosol)
   Genes: G_PHVUL.002G198300 or G_PHVUL.006G126900

125. RXN66-18-CPD-8613/NADP//CPD-8614/CARBON-DIOXIDE/NADPH.45.
   NADP+ + 4alpha-carboxy-4beta-methyl-5alpha-cholesta-8-en-3beta-ol <=> NADPH + CO2 + 4alpha-methyl-5alpha-cholesta-8-en-3-one  (cytosol)
   Genes: G_PHVUL.001G000700 or G_PHVUL.011G053200 or G_PHVUL.009G084200

126. RXN66-18-CPD-8613/NAD//CPD-8614/CARBON-DIOXIDE/NADH.43.
   NAD+ + 4alpha-carboxy-4beta-methyl-5alpha-cholesta-8-en-3beta-ol <=> NADH + CO2 + 4alpha-methyl-5alpha-cholesta-8-en-3-one  (cytosol)
   Genes: G_PHVUL.001G000700 or G_PHVUL.011G053200 or G_PHVUL.009G084200

127. DIHYDROFOLATEREDUCT-RXN-THF/NADP//DIHYDROFOLATE/NADPH/PROTON.37.
   H+ + NADPH + 7,8-dihydrofolate monoglutamate => NADP+ + 5,6,7,8-tetrahydrofolate  (cytosol)
   Genes: G_PHVUL.009G022100 or G_PHVUL.011G043000 or G_PHVUL.008G178800 or G_PHVUL.001G102300

128. ACYL-COA-HYDROLASE-RXN-CPD-17621/WATER//16-HYDROXYPALMITATE/CO-A/PROTON.49.
   H2O + 16-hydroxypalmitoyl-CoA => H+ + CoA + 16-hydroxypalmitate  (cytosol)
   Genes: G_PHVUL.010G098200 or G_PHVUL.010G093700 or G_PHVUL.010G148100 or G_PHVUL.003G058900 or G_PHVUL.009G160000 or G_PHVUL.008G263600 or G_PHVUL.008G073300 or G_PHVUL.008G065700 or G_PHVUL.008G050200

129. RXN-12078-GALACTITOL/NADP//ALPHA-D-GALACTOSE/NADPH/PROTON.48.
   NADP+ + galactitol <=> H+ + NADPH + alpha-D-galactopyranose  (cytosol)
   Genes: G_PHVUL.010G016600 or G_PHVUL.010G016900 or G_PHVUL.010G017000 or G_PHVUL.010G017400 or G_PHVUL.010G016700 or G_PHVUL.010G017200 or G_PHVUL.010G017300 or G_PHVUL.010G016800 or G_PHVUL.010G017100 or G_PHVUL.011G007600 or G_PHVUL.008G091300

130. RXN-14409-CPD-15590//ALPHA-D-GALACTOSE.29.
   aldehydo-D-galactose <=> alpha-D-galactopyranose  (cytosol)

131. RXN-14760-CPD-15643/NADP//CPD-15642/NADPH/PROTON.39.
   NADP+ + UDP-N-acetyl-beta-L-pneumosamine <=> H+ + NADPH + UDP-2-acetamido-2,6-dideoxy-beta-L-lyxo-4-hexulose  (cytosol)
   Genes: G_PHVUL.001G101300

132. RXN-14760-CPD-15643/NAD//CPD-15642/NADH/PROTON.37.
   NAD+ + UDP-N-acetyl-beta-L-pneumosamine <=> H+ + NADH + UDP-2-acetamido-2,6-dideoxy-beta-L-lyxo-4-hexulose  (cytosol)
   Genes: G_PHVUL.001G101300

133. RXN-11356-CPD-7526/UBIQUINONE-6//CPD-7524/UBIQUINOL-30.45.
   ubiquinone-6 + 9,9'-di-cis-zeta-carotene => 7,9,9'-cis-neurosporene + ubiquinol-6  (cytosol)
   Genes: G_PHVUL.007G186000

134. RXN-11357-CPD-7524/UBIQUINONE-6//CPD-7496/UBIQUINOL-30.45.
   7,9,9'-cis-neurosporene + ubiquinone-6 => prolycopene + ubiquinol-6  (cytosol)
   Genes: G_PHVUL.007G186000

135. RXN-12242-CPD-7526/UBIQUINONE-6//CPD-7496/UBIQUINOL-30.45.
   2 ubiquinone-6 + 9,9'-di-cis-zeta-carotene <=> prolycopene + 2 ubiquinol-6  (cytosol)
   Genes: G_PHVUL.007G186000

136. RXNQT-1, EC 6.2.1.-
   ADP + phosphate + glutaryl-CoA => ATP + CoA + glutarate  (cytosol)

137. RXNQT-2, EC 1.3.-.-
   an oxidized electron carrier + glutarate => a reduced two electron carrier + (E)-glutaconate  (cytosol)

138. NADPH dehydrogenase, EC 1.6.99.1
   H+ + NADPH + an oxidized electron carrier <=> NADP+ + a reduced two electron carrier  (cytosol)
   Genes: G_PHVUL.003G263200 or G_PHVUL.002G108000

139. DPNH diaphorase, EC 1.6.99.3
   H+ + NADH + an oxidized electron carrier <=> NAD+ + a reduced two electron carrier  (cytosol)
   Genes: G_PHVUL.003G234500 or G_PHVUL.009G072400 or G_PHVUL.009G076900 or G_PHVUL.005G179400 or G_PHVUL.011G056532 or G_PHVUL.011G124215 or G_PHVUL.008G260300 or G_PHVUL.007G274700 or G_PHVUL.001G229000 or G_PHVUL.001G033900 or G_PHVUL.006G187900 or G_PHVUL.L002046 or G_PHVUL.002G286100

140. RXNQT-3, EC 4.2.1.-
   H2O + (E)-glutaconate => (R)-2-hydroxyglutarate  (cytosol)

141. RXN-15029-CPD-7733/NADPH/OXYGEN-MOLECULE/PROTON//CPD-15913/NADP/WATER.60.
   H+ + NADPH + oxygen + aurachin C => H2O + NADP+ + aurachin C epoxide  (cytosol)
   Genes: G_PHVUL.007G016700 or G_PHVUL.001G053900 or G_PHVUL.002G000800

142. 2-oxoisocaproate dehydrogenase, EC 1.2.4.4
   H+ + (S)-3-methyl-2-oxopentanoate + a [BCAA dehydrogenase E2 protein] N6-lipoyl-L-lysine <=> CO2 + an [apo BCAA dehydrogenase E2 protein] N6-S-[2-methylbutanoyl]dihydrolipoyl-L-lysine  (cytosol)

143. MBCOA-DHLIPOAMIDE-RXN, EC 2.3.1.168
   2-methylbutanoyl-CoA + an [apo BCAA dehydrogenase E2 protein] N6-dihydrolipoyl-L-lysine <=> CoA + an [apo BCAA dehydrogenase E2 protein] N6-S-[2-methylbutanoyl]dihydrolipoyl-L-lysine  (cytosol)

144. NUCLEOSIDE-TRIPHOSPHATASE-RXN-DATP/WATER//DADP/Pi/PROTON.27.
   H2O + dATP => H+ + phosphate + dADP  (cytosol)
   Genes: G_PHVUL.005G092700 or G_PHVUL.002G116601 or G_PHVUL.003G202500 or G_PHVUL.003G279000 or G_PHVUL.004G077550 or G_PHVUL.001G099900 or G_PHVUL.001G100100 or G_PHVUL.001G096900 or G_PHVUL.006G017211 or G_PHVUL.002G084900 or G_PHVUL.002G120700

145. NUCLEOSIDE-DIPHOSPHATASE-RXN-DADP/WATER//DAMP/Pi/PROTON.27.
   H2O + dADP => H+ + phosphate + dAMP  (cytosol)
   Genes: G_PHVUL.003G202500 or G_PHVUL.003G279000 or G_PHVUL.004G077550 or G_PHVUL.001G099900 or G_PHVUL.001G100100 or G_PHVUL.001G096900 or G_PHVUL.006G017211 or G_PHVUL.002G084900 or G_PHVUL.002G120700

146. RXN-17127, EC 6.3.1.20
   ATP + (R)-lipoate + a [lipoyl-carrier protein]-L-lysine => H+ + AMP + diphosphate + a [lipoyl-carrier protein]-N6-[(R)-lipoyl]-L-lysine  (cytosol)
   Genes: G_PHVUL.008G037200

147. ENOYL-ACP-REDUCT-NADPH-RXN-Arachidoyl-ACPs/NADP//NADPH/trans-delta2-arachidoyl-ACPs/PROTON.64.
   H+ + NADPH + a (2E)-icos-2-enoyl-[acp] => NADP+ + an arachidoyl-[acp]  (cytosol)
   Genes: G_PHVUL.L001386

148. PYRROLINECARBREDUCT-RXN-PRO/NADP//L-DELTA1-PYRROLINE_5-CARBOXYLATE/NADPH/PROTON.56.
   2 H+ + NADPH + (S)-1-pyrroline-5-carboxylate => NADP+ + L-proline  (cytosol)
   Genes: G_PHVUL.001G124300

149. PYRROLINE-2-CARBOXYLATE-REDUCTASE-RXN-PRO/NAD//DELTA1-PYRROLINE_2-CARBOXYLATE/NADH/PROTON.52.
   NAD+ + L-proline <=> 2 H+ + NADH + 1-pyrroline-2-carboxylate  (cytosol)
   Genes: G_PHVUL.007G075300

150. PYRROLINE-2-CARBOXYLATE-REDUCTASE-RXN-PRO/NADP//DELTA1-PYRROLINE_2-CARBOXYLATE/NADPH/PROTON.54.
   NADP+ + L-proline <=> 2 H+ + NADPH + 1-pyrroline-2-carboxylate  (cytosol)
   Genes: G_PHVUL.007G075300

151. RXN-7763-CPD-7025/CTP//PHYTYL-PYROPHOSPHATE/CDP.39.
   CTP + phytyl monophosphate => phytyl diphosphate + CDP  (cytosol)

152. RXN-13398, EC 1.14.13.122
   2 H+ + 2 NADPH + 2 oxygen + chlorophyllide a => 3 H2O + 2 NADP+ + chlorophyllide b  (cytosol)
   Genes: G_PHVUL.008G167850 or G_PHVUL.008G161000 or G_PHVUL.L001769

153. RXN-14409-CPD-15590//GALACTOSE.21.
   aldehydo-D-galactose <=> beta-D-galactopyranose  (cytosol)

154. RXN-12078-GALACTITOL/NADP//GALACTOSE/NADPH/PROTON.40.
   NADP+ + galactitol <=> H+ + NADPH + beta-D-galactopyranose  (cytosol)
   Genes: G_PHVUL.010G016600 or G_PHVUL.010G016900 or G_PHVUL.010G017000 or G_PHVUL.010G017400 or G_PHVUL.010G016700 or G_PHVUL.010G017200 or G_PHVUL.010G017300 or G_PHVUL.010G016800 or G_PHVUL.010G017100 or G_PHVUL.011G007600 or G_PHVUL.008G091300

155. PYRUVATE-DECARBOXYLASE-RXN-2-OXOBUTANOATE/PROTON//CPD-665/CARBON-DIOXIDE.46.
   H+ + 2-oxobutanoate => CO2 + 1-propanal  (cytosol)
   Genes: G_PHVUL.010G078000 or G_PHVUL.008G095400 or G_PHVUL.006G177600

156. RXN-4142-CPD-665/NAD/WATER//PROPIONATE/NADH/PROTON.42.
   H2O + NAD+ + 1-propanal => 2 H+ + NADH + propanoate  (cytosol)
   Genes: G_PHVUL.L009143 or G_PHVUL.002G275200 or G_PHVUL.001G072600 or G_PHVUL.004G018000 or G_PHVUL.011G059400 or G_PHVUL.009G226700 or G_PHVUL.009G126400 or G_PHVUL.003G258500 or G_PHVUL.003G113500 or G_PHVUL.003G199100 or G_PHVUL.003G052500 or G_PHVUL.002G314000 or G_PHVUL.002G072100 or G_PHVUL.002G314100 or G_PHVUL.004G162300 or G_PHVUL.004G162200

157. PHOSMANMUT-RXN-MANNOSE-1P//MANNOSE-6P.23.
   alpha-D-mannopyranose 6-phosphate => alpha-D-mannose 1-phosphate  (cytosol)
   Genes: G_PHVUL.008G068100 or G_PHVUL.007G094900 or G_PHVUL.002G096000

158. RXN-16302, EC 2.3.2.24
   a [protein]-L-lysine + an [E1 ubiquitin-activating enzyme]-S-ubiquitinyl-L-cysteine <=> H+ + a [protein]-N6-monoubiquitinyl-L-lysine + an [E1 ubiquitin-activating enzyme]-L-cysteine  (cytosol)
   Genes: G_PHVUL.002G183500 or G_PHVUL.002G233800 or G_PHVUL.002G320000 or G_PHVUL.006G185400 or G_PHVUL.001G193800 or G_PHVUL.007G018800 or G_PHVUL.007G270100 or G_PHVUL.011G157600 or G_PHVUL.005G072300 or G_PHVUL.003G020400 or G_PHVUL.003G115300 or G_PHVUL.003G115400

159. RXN-7763-CPD-7025/DCTP//PHYTYL-PYROPHOSPHATE/DCDP.41.
   dCTP + phytyl monophosphate => phytyl diphosphate + dCDP  (cytosol)

160. D-ribose 5-phosphate,D-glyceraldehyde 3-phosphate pyridoxal 5'-phosphate-lyase
   ammonium + D-ribose 5-phosphate + D-glyceraldehyde 3-phosphate <=> H+ + 4 H2O + phosphate + pyridoxal 5'-phosphate  (cytosol)
   Genes: G_PHVUL.010G001900 or G_PHVUL.006G171100

161. RXN-12590-CPD-15895/GAP/AMMONIUM//PYRIDOXAL_PHOSPHATE/Pi/PROTON/WATER.60.
   ammonium + aldehydo-D-ribose 5-phosphate + D-glyceraldehyde 3-phosphate <=> H+ + 4 H2O + phosphate + pyridoxal 5'-phosphate  (cytosol)
   Genes: G_PHVUL.010G001900 or G_PHVUL.006G171100

162. 1.1.1.51-RXN-TESTOSTERONE/NAD//ANDROST4ENE/NADH/PROTON.42.
   NAD+ + testosterone <=> H+ + NADH + androst-4-ene-3,17-dione  (cytosol)
   Genes: G_PHVUL.009G067700 or G_PHVUL.001G216000 or G_PHVUL.001G216200 or G_PHVUL.001G216100

163. 1.3.99.5-RXN-CPD-342/NADP//ANDROST4ENE/NADPH/PROTON.39.
   H+ + NADPH + androst-4-ene-3,17-dione => NADP+ + 5alpha-androstane-3,17-dione  (cytosol)
   Genes: G_PHVUL.008G108600 or G_PHVUL.004G094000 or G_PHVUL.004G094100

164. NUCLEOSIDE-TRIPHOSPHATASE-RXN-DUTP/WATER//DUDP/Pi/PROTON.27.
   H2O + dUTP => H+ + phosphate + dUDP  (cytosol)
   Genes: G_PHVUL.005G092700 or G_PHVUL.002G116601 or G_PHVUL.003G202500 or G_PHVUL.003G279000 or G_PHVUL.004G077550 or G_PHVUL.001G099900 or G_PHVUL.001G100100 or G_PHVUL.001G096900 or G_PHVUL.006G017211 or G_PHVUL.002G084900 or G_PHVUL.002G120700

165. NUCLEOSIDE-DIPHOSPHATASE-RXN-DUDP/WATER//DUMP/Pi/PROTON.27.
   H2O + dUDP => H+ + phosphate + dUMP  (cytosol)
   Genes: G_PHVUL.003G202500 or G_PHVUL.003G279000 or G_PHVUL.004G077550 or G_PHVUL.001G099900 or G_PHVUL.001G100100 or G_PHVUL.001G096900 or G_PHVUL.006G017211 or G_PHVUL.002G084900 or G_PHVUL.002G120700

166. RXN-18031
   carbonic acid <=> H+ + hydrogencarbonate  (cytosol)

167. RXN-19659
   H+ + H2O + carbamate <=> ammonium + hydrogencarbonate  (cytosol)

168. RXN-13926-CPD-8619/NAD//CPD-8620/CARBON-DIOXIDE/NADH.43.
   NAD+ + 4alpha-carboxy-5alpha-cholesta-8-en-3beta-ol => NADH + CO2 + 5alpha-cholesta-8-en-3-one  (cytosol)
   Genes: G_PHVUL.009G084200 or G_PHVUL.011G053200 or G_PHVUL.001G000700

169. RXN66-23-CPD-8619/NAD//CPD-8620/CARBON-DIOXIDE/NADH.43.
   NAD+ + 4alpha-carboxy-5alpha-cholesta-8-en-3beta-ol <=> NADH + CO2 + 5alpha-cholesta-8-en-3-one  (cytosol)
   Genes: G_PHVUL.001G000700 or G_PHVUL.011G053200 or G_PHVUL.009G084200

170. RXN66-23-CPD-8619/NADP//CPD-8620/CARBON-DIOXIDE/NADPH.45.
   NADP+ + 4alpha-carboxy-5alpha-cholesta-8-en-3beta-ol <=> NADPH + CO2 + 5alpha-cholesta-8-en-3-one  (cytosol)
   Genes: G_PHVUL.001G000700 or G_PHVUL.011G053200 or G_PHVUL.009G084200

171. (-)-secoisolariciresinol:NAD+ oxidoreductase, EC 1.1.1.331
   2 NAD+ + (-)-secoisolariciresinol <=> 2 H+ + 2 NADH + (-)-matairesinol  (cytosol)
   Genes: G_PHVUL.008G022500

172. RXN-17335-CPD-7733/NADPH/OXYGEN-MOLECULE/PROTON//CPD-18733/NADP/WATER.60.
   H+ + NADPH + oxygen + aurachin C <=> H2O + NADP+ + 4-hydroxy-2-methyl-3-oxo-4-farnesyl-3,4-dihydroquinoline-1-oxide  (cytosol)
   Genes: G_PHVUL.002G000800 or G_PHVUL.001G053900 or G_PHVUL.007G016700

173. RXN-17335-CPD-7733/NADH/OXYGEN-MOLECULE/PROTON//CPD-18733/NAD/WATER.58.
   H+ + NADH + oxygen + aurachin C <=> H2O + NAD+ + 4-hydroxy-2-methyl-3-oxo-4-farnesyl-3,4-dihydroquinoline-1-oxide  (cytosol)
   Genes: G_PHVUL.002G000800 or G_PHVUL.001G053900 or G_PHVUL.007G016700

174. RXN-14024-GTP/WATER//GMP/Pi/PROTON.25.
   2 H2O + GTP => 2 H+ + 2 phosphate + GMP  (cytosol)
   Genes: G_PHVUL.002G120700 or G_PHVUL.002G084900 or G_PHVUL.006G017211 or G_PHVUL.001G096900 or G_PHVUL.001G100100 or G_PHVUL.001G099900 or G_PHVUL.004G077550 or G_PHVUL.003G279000 or G_PHVUL.003G202500

175. NUCLEOTIDE-PYROPHOSPHATASE-RXN-GTP/WATER//GMP/PPI/PROTON.26.
   H2O + GTP <=> H+ + diphosphate + GMP  (cytosol)
   Genes: G_PHVUL.003G210800 or G_PHVUL.011G014800 or G_PHVUL.004G176900 or G_PHVUL.007G236950 or G_PHVUL.002G303900

176. 3-isopropylmalate dehydrogenase, EC 1.1.1.85
   NAD+ + (2R,3S)-3-isopropylmalate => NADH + CO2 + 4-methyl-2-oxopentanoate  (cytosol)
   Genes: G_PHVUL.009G144500 or G_PHVUL.005G181600 or G_PHVUL.011G145300 or G_PHVUL.004G151000

177. GALACTONOLACTONE-DEHYDROGENASE-RXN-CPD-330/Oxidized-cytochromes-C4//ASCORBATE/Reduced-cytochromes-C4/PROTON.73.
   L-galactono-1,4-lactone + 2 an oxidized cytochrome c4 => 3 H+ + L-ascorbate + 2 a reduced cytochrome c4  (cytosol)
   Genes: G_PHVUL.007G247900

178. RXN-12876-ASCORBATE/Oxidized-cytochromes-C4//L-DEHYDRO-ASCORBATE/Reduced-cytochromes-C4/PROTON.85.
   L-ascorbate + 2 an oxidized cytochrome c4 => H+ + L-dehydro-ascorbate + 2 a reduced cytochrome c4  (cytosol)

179. RXN-12876-ASCORBATE/Cytochromes-C554-Ox//L-DEHYDRO-ASCORBATE/Cytochromes-C554-Red/PROTON.79.
   2 an oxidized cytochrome c554 + L-ascorbate => H+ + L-dehydro-ascorbate + 2 a reduced cytochrome c554  (cytosol)

180. RXN-12876-ASCORBATE/Oxidized-CycA1-cytochromes//L-DEHYDRO-ASCORBATE/Reduced-CycA1-cytochromes/PROTON.91.
   2 an oxidized CycA1 cytochrome + L-ascorbate => H+ + L-dehydro-ascorbate + 2 a reduced CycA1 cytochrome  (cytosol)

181. NUCLEOSIDE-TRIPHOSPHATASE-RXN-DCTP/WATER//DCDP/Pi/PROTON.27.
   H2O + dCTP => H+ + phosphate + dCDP  (cytosol)
   Genes: G_PHVUL.005G092700 or G_PHVUL.002G116601 or G_PHVUL.003G202500 or G_PHVUL.003G279000 or G_PHVUL.004G077550 or G_PHVUL.001G099900 or G_PHVUL.001G100100 or G_PHVUL.001G096900 or G_PHVUL.006G017211 or G_PHVUL.002G084900 or G_PHVUL.002G120700

182. RXN-14024-TTP/WATER//TMP/Pi/PROTON.25.
   2 H2O + dTTP => 2 H+ + 2 phosphate + dTMP  (cytosol)
   Genes: G_PHVUL.002G120700 or G_PHVUL.002G084900 or G_PHVUL.006G017211 or G_PHVUL.001G096900 or G_PHVUL.001G100100 or G_PHVUL.001G099900 or G_PHVUL.004G077550 or G_PHVUL.003G279000 or G_PHVUL.003G202500

183. NUCLEOTIDE-PYROPHOSPHATASE-RXN-TTP/WATER//TMP/PPI/PROTON.26.
   H2O + dTTP <=> H+ + diphosphate + dTMP  (cytosol)
   Genes: G_PHVUL.003G210800 or G_PHVUL.011G014800 or G_PHVUL.004G176900 or G_PHVUL.007G236950 or G_PHVUL.002G303900

184. ACYL-COA-HYDROLASE-RXN-PROPIONYL-COA/WATER//PROPIONATE/CO-A/PROTON.44.
   H2O + propanoyl-CoA => H+ + CoA + propanoate  (cytosol)
   Genes: G_PHVUL.010G098200 or G_PHVUL.010G093700 or G_PHVUL.010G148100 or G_PHVUL.003G058900 or G_PHVUL.009G160000 or G_PHVUL.008G263600 or G_PHVUL.008G073300 or G_PHVUL.008G065700 or G_PHVUL.008G050200

185. RXN-8089, EC 1.2.3.9
   H2O + oxygen + cinnamaldehyde => H+ + cinnamate + hydrogen peroxide  (cytosol)
   Genes: G_PHVUL.002G066900 or G_PHVUL.002G311300 or G_PHVUL.006G098100 or G_PHVUL.001G009200 or G_PHVUL.004G168600 or G_PHVUL.008G210000 or G_PHVUL.008G209900 or G_PHVUL.L001845 or G_PHVUL.009G171700 or G_PHVUL.009G014800 or G_PHVUL.009G014900

186. RXN-7763-CPD-7025/DUTP//PHYTYL-PYROPHOSPHATE/DUDP.41.
   phytyl monophosphate + dUTP => phytyl diphosphate + dUDP  (cytosol)

187. RXN-10745-NADPH/PROTON/OXYGEN-MOLECULE//HYDROGEN-PEROXIDE/NADP.53.
   H+ + NADPH + oxygen => NADP+ + hydrogen peroxide  (cytosol)
   Genes: G_PHVUL.003G106301 or G_PHVUL.003G184900 or G_PHVUL.009G224100 or G_PHVUL.009G159200 or G_PHVUL.008G100700 or G_PHVUL.007G196800 or G_PHVUL.006G090200 or G_PHVUL.002G160700 or G_PHVUL.002G293700 or G_PHVUL.002G279700

188. CONIFERIN-BETA-GLUCOSIDASE-RXN-CPD-1777/WATER//CONIFERYL-ALCOHOL/ALPHA-GLUCOSE.48.
   H2O + coniferin => coniferyl alcohol + alpha-D-glucopyranose  (cytosol)

189. (Z)-3-ureidoacrylate peracid amidohydrolase, EC 3.5.1.110
   H+ + H2O + (Z)-3-ureidoacrylate peracid => CO2 + ammonium + (Z)-3-peroxyaminoacrylate  (cytosol)
   Genes: G_PHVUL.010G147700 or G_PHVUL.010G147800

190. PYRROLINECARBREDUCT-RXN-PRO/NAD//L-DELTA1-PYRROLINE_5-CARBOXYLATE/NADH/PROTON.54.
   2 H+ + NADH + (S)-1-pyrroline-5-carboxylate => NAD+ + L-proline  (cytosol)
   Genes: G_PHVUL.001G124300

191. RXN-14024-DUTP/WATER//DUMP/Pi/PROTON.27.
   2 H2O + dUTP => 2 H+ + 2 phosphate + dUMP  (cytosol)
   Genes: G_PHVUL.002G120700 or G_PHVUL.002G084900 or G_PHVUL.006G017211 or G_PHVUL.001G096900 or G_PHVUL.001G100100 or G_PHVUL.001G099900 or G_PHVUL.004G077550 or G_PHVUL.003G279000 or G_PHVUL.003G202500

192. RXN-14994-CPD-15643/NAD//CPD-10750/NADH/PROTON.37.
   NAD+ + UDP-N-acetyl-beta-L-pneumosamine <=> H+ + NADH + UDP-2-acetamido-2,6-dideoxy-beta-L-arabino-hex-4-ulose  (cytosol)
   Genes: G_PHVUL.001G101300

193. RXN-14994-CPD-15643/NADP//CPD-10750/NADPH/PROTON.39.
   NADP+ + UDP-N-acetyl-beta-L-pneumosamine <=> H+ + NADPH + UDP-2-acetamido-2,6-dideoxy-beta-L-arabino-hex-4-ulose  (cytosol)
   Genes: G_PHVUL.001G101300

194. ALCOHOL-DEHYDROG-GENERIC-RXN-CPD-13229/NAD//CPD-13228/NADH/PROTON.37.
   NAD+ + (E)-2-pentenol <=> H+ + NADH + (E)-2-pentenal  (cytosol)
   Genes: G_PHVUL.009G149500 or G_PHVUL.009G134700 or G_PHVUL.011G018000 or G_PHVUL.L002337 or G_PHVUL.008G104700 or G_PHVUL.008G207700 or G_PHVUL.008G207800 or G_PHVUL.008G207900 or G_PHVUL.004G136700 or G_PHVUL.007G154200 or G_PHVUL.001G064000 or G_PHVUL.001G067300 or G_PHVUL.001G167100 or G_PHVUL.006G222201

195. HYDROXYPYRUVATE-REDUCTASE-RXN-GLYCERATE/NADP//OH-PYR/NADPH/PROTON.36.
   NADP+ + (R)-glycerate => H+ + NADPH + hydroxypyruvate  (cytosol)
   Genes: G_PHVUL.010G087300 or G_PHVUL.010G149000 or G_PHVUL.010G087100 or G_PHVUL.010G086901 or G_PHVUL.005G002200 or G_PHVUL.007G019300

196. RXN-15029-CPD-7733/NADH/OXYGEN-MOLECULE/PROTON//CPD-15913/NAD/WATER.58.
   H+ + NADH + oxygen + aurachin C => H2O + NAD+ + aurachin C epoxide  (cytosol)
   Genes: G_PHVUL.007G016700 or G_PHVUL.001G053900 or G_PHVUL.002G000800

197. TSA-REDUCT-RXN-GLYCERATE/NADP//TARTRONATE-S-ALD/NADPH/PROTON.46.
   NADP+ + (R)-glycerate <=> H+ + NADPH + tartronate semialdehyde  (cytosol)
   Genes: G_PHVUL.002G308500 or G_PHVUL.002G249900

198. RXN-14503-CPD-15377//XYLOSE.18.
   aldehydo-D-xylose <=> alpha-D-xylopyranose  (cytosol)

199. XYLISOM-RXN-XYLOSE//D-XYLULOSE.19.
   alpha-D-xylopyranose <=> D-xylulose  (cytosol)
   Genes: G_PHVUL.003G148700

200. XYLISOM-RXN-BETA-D-XYLOSE//D-XYLULOSE.26.
   beta-D-xylopyranose <=> D-xylulose  (cytosol)
   Genes: G_PHVUL.003G148700

201. XYLISOM-RXN-CPD-15377//D-XYLULOSE.22.
   aldehydo-D-xylose <=> D-xylulose  (cytosol)
   Genes: G_PHVUL.003G148700

202. RXN-8773-XYLITOL/NADP//XYLOSE/NADPH/PROTON.34.
   NADP+ + xylitol <=> H+ + NADPH + alpha-D-xylopyranose  (cytosol)
   Genes: G_PHVUL.008G091300

203. D-XYLOSE-1-DEHYDROGENASE-NADP+-RXN-XYLOSE/NADP//CPD-360/NADPH/PROTON.34.
   NADP+ + alpha-D-xylopyranose <=> H+ + NADPH + D-xylono-1,5-lactone  (cytosol)
   Genes: G_PHVUL.004G087200 or G_PHVUL.004G134400 or G_PHVUL.004G087400

204. D-XYLOSE-1-DEHYDROGENASE-NADP+-RXN-BETA-D-XYLOSE/NADP//CPD-360/NADPH/PROTON.41.
   NADP+ + beta-D-xylopyranose <=> H+ + NADPH + D-xylono-1,5-lactone  (cytosol)
   Genes: G_PHVUL.004G087200 or G_PHVUL.004G134400 or G_PHVUL.004G087400

205. (Z)-2-methylureidoacrylate-peracid amidohydrolase
   H2O + (Z)-2-methylureidoacrylate peracid <=> H+ + carbamate + (Z)-2-methyl-peroxyaminoacrylate  (cytosol)
   Genes: G_PHVUL.010G147700 or G_PHVUL.010G147800

206. RXN-20153-CPD-18/ACETYL-COA//CPD-17346/CO-A.34.
   CoA + (11Z,14Z)-3-oxoicosadienoyl-CoA => acetyl-CoA + linoleoyl-CoA  (cytosol)
   Genes: G_PHVUL.007G236600 or G_PHVUL.003G011600

207. RXN-20155
   acetyl-CoA + a [protein] S-acetyl-L-cysteine <=> acetoacetyl-CoA + a [protein]-L-cysteine  (cytosol)
   Genes: G_PHVUL.003G087600 or G_PHVUL.008G288400 or G_PHVUL.008G161300 or G_PHVUL.007G236600 or G_PHVUL.003G011600

208. RXN-20154
   acetyl-CoA + a [protein]-L-cysteine <=> CoA + a [protein] S-acetyl-L-cysteine  (cytosol)
   Genes: G_PHVUL.003G087600 or G_PHVUL.008G288400 or G_PHVUL.008G161300

209. Acetyl-CoA:N-acetylneuraminate 9-O-acetyltransferase, EC 2.3.1.45
   acetyl-CoA + N-acetylneuraminate <=> CoA + N-acetyl-9-O-acetylneuraminate  (cytosol)
   Genes: G_PHVUL.003G117800 or G_PHVUL.002G197200

210. RXN-7864-CPD0-1123/ACETYL-COA//N-ACETYL-9-O-ACETYLNEURAMINATE/CO-A.58.
   acetyl-CoA + N-acetyl-beta-neuraminate <=> CoA + N-acetyl-9-O-acetylneuraminate  (cytosol)
   Genes: G_PHVUL.003G117800 or G_PHVUL.002G197200

211. 2.3.1.45-RXN-CPD0-1123/ACETYL-COA//CPD-1803/CO-A.36.
   acetyl-CoA + N-acetyl-beta-neuraminate <=> CoA + N-acetyl-7-O-acetylneuraminate  (cytosol)
   Genes: G_PHVUL.003G117800 or G_PHVUL.002G197200

212. 2.3.1.45-RXN
   acetyl-CoA + N-acetylneuraminate <=> CoA + N-acetyl-7-O-acetylneuraminate  (cytosol)
   Genes: G_PHVUL.003G117800 or G_PHVUL.002G197200

213. RXN-14409
   aldehydo-D-galactose <=> Galactose  (cytosol)

214. RXN-12940-CPD-13985/NADP//CPD-13380/NADPH/PROTON.39.
   NADP+ + dTDP-4-dehydro-2,6-dideoxy-alpha-D-allose <=> 2 H+ + NADPH + dTDP-2,6-dideoxy-D-glycero-hex-2-enos-4-ulose  (cytosol)
   Genes: G_PHVUL.007G274000

215. RXN-12940-CPD-13985/NAD//CPD-13380/NADH/PROTON.37.
   NAD+ + dTDP-4-dehydro-2,6-dideoxy-alpha-D-allose <=> 2 H+ + NADH + dTDP-2,6-dideoxy-D-glycero-hex-2-enos-4-ulose  (cytosol)
   Genes: G_PHVUL.007G274000

216. RXN-7678-CPD-7016/NAD//CHLOROPHYLL-B/NADH.33.
   NADH + chlorophyll b => NAD+ + 71-hydroxychlorophyll a  (cytosol)
   Genes: G_PHVUL.011G185400 or G_PHVUL.004G163900

217. GALACTONOLACTONE-DEHYDROGENASE-RXN-CPD-330/Cytochromes-C554-Ox//ASCORBATE/Cytochromes-C554-Red/PROTON.67.
   L-galactono-1,4-lactone + 2 an oxidized cytochrome c554 => 3 H+ + 2 a reduced cytochrome c554 + L-ascorbate  (cytosol)
   Genes: G_PHVUL.007G247900